Peptidoglycan biosynthesis in Arabidopsis thaliana
Subsystem of iRS1597 (DanniD3/REI601M_lokaverkefni), a genome-scale metabolic model of Arabidopsis thaliana. It holds 3 reactions and 4 genes.
The model file names no subsystems; reactions are grouped by the subsystem or pathway that their identifiers have in BiGG, VMH, KEGG or MetaCyc, so a group may be only a fragment of its pathway.

1. Undecaprenyl-diphospho-N-acetylmuramoyl-(N-acetylglucosamine)-L-alanyl-gamma-D-glutamyl-L-lysyl-D-alanyl-D-alanine:ammonia ligase (ADP-forming)
   Orthophosphate + ADP + Undecaprenyl-diphospho-N-acetylmuramoyl-(N-acetylglucosamine)-L- (C05894_c) => H+ + ATP + NH3 + Undecaprenyl-diphospho-N-acetylmuramoyl-(N-acetylglucosamine)-L- (C05893_c)  (cytoplasm)
   Genes: GLN1;5 [AT1G48470] or GLN1.3 [AT3G17820] or GSR 1 [AT5G37600]

2. UDP-N-acetyl-D-glucosamine:N-acetyl-alpha-D-muramyl(oyl-L-Ala-gamma-D-Glu-L-Lys-D-Ala-D-Ala)-diphosphoundecaprenol 4-beta-N-acetylglucosaminlytransferase
   H+ + UDP + Undecaprenyl-diphospho-N-acetylmuramoyl-(N-acetylglucosamine)-L- (C05893_c) <=> UDP-N-acetyl-D-glucosamine + MurAc(oyl-L-Ala-D-gamma-Glu-L-Lys-D-Ala-D-Ala)-diphospho-  (cytoplasm)
   Genes: AT1G73740

3. UDP-N-acetyl-D-glucosamine:undecaprenyl-diphospho-N-acetylmuramoyl-L-alanyl-gamma-D-glutamyl-meso-2,6-diaminopimeloyl-D-alanyl-D-alanine 4-beta-N-acetylglucosaminlytransferase
   UDP-N-acetyl-D-glucosamine + Undecaprenyl-diphospho-N-acetylmuramoyl-L-alanyl-D-glutamyl-meso- => H+ + UDP + Undecaprenyl-diphospho-N-acetylmuramoyl-(N-acetylglucosamine)-L- (C05898_c)  (cytoplasm)
   Genes: AT1G73740

Genes: GLN1;5, GLN1.3, GSR 1, AT1G73740